Ubiquinone and other terpenoid-quinone biosynthesis in Helicobacter hepaticus ATCC 51449
Subsystem of KBase model GCF_000007905.1, a genome-scale metabolic model of Helicobacter hepaticus ATCC 51449. It holds 11 reactions and 3 genes.
The model file names no subsystems; reactions are grouped by the subsystem or pathway that their identifiers have in BiGG, VMH, KEGG or MetaCyc, so a group may be only a fragment of its pathway.

1. L-Tyrosine:2-oxoglutarate aminotransferase, EC 2.6.1.1, 2.6.1.5, 2.6.1.57
   2-Oxoglutarate + L-Tyrosine <-> L-Glutamate + p-hydroxyphenylpyruvate  (cytosol)
   Genes: (HH_RS08080 and HH_RS08445) or HH_RS03040

2. S-adenosyl-L-methionine:3-(all-trans-octaprenyl)benzene-1,2-diol 2-O-methyltransferase, EC 2.1.1.222
   S-Adenosyl-L-methionine + 2-Octaprenyl-6-hydroxyphenol -> S-Adenosyl-homocysteine + H+ + 2-Octaprenyl-6-methoxyphenol  (cytosol)

3. all-trans-octaprenyl-diphosphate:4-hydroxybenzoate 3-octaprenyltransferase, EC 2.5.1.-, 2.5.1.39
   4-Hydroxybenzoate + Farnesylfarnesylgeraniol -> PPi + H+ + 3-Octaprenyl-4-hydroxybenzoate  (cytosol)

4. 3-octaprenyl-4-hydroxybenzoate carboxy-lyase, EC 4.1.1.-
   H+ + 3-Octaprenyl-4-hydroxybenzoate -> CO2 + 2-Octaprenylphenol  (cytosol)

5. rxn03397_c0, EC 2.1.1.201
   S-Adenosyl-L-methionine + 2-Octaprenyl-6-methoxy-1,4-benzoquinone -> S-Adenosyl-homocysteine + H+ + 2-Octaprenyl-3-methyl-6-methoxy-1,4-benzoquinone  (cytosol)

6. 2-Octaprenyl-3-methyl-6-methoxy-1,4-benzoquinone ,NADPH2:oxygen oxidoreductase, EC 1.14.13.-
   NADPH + O2 + H+ + 2-Octaprenyl-3-methyl-6-methoxy-1,4-benzoquinone -> H2O + NADP + 2-Octaprenyl-3-methyl-5-hydroxy-6-methoxy-1,4-benzoquinone  (cytosol)

7. 3-demethylubiquinone-9 3-o-methyltransferase, EC 2.1.1.64
   S-Adenosyl-L-methionine + 2-Octaprenyl-3-methyl-5-hydroxy-6-methoxy-1,4-benzoquinone -> S-Adenosyl-homocysteine + H+ + Ubiquinone-8  (cytosol)

8. Chorismate hydroxymutase, EC 5.4.4.2, 5.4.99.6
   Chorismate -> Isochorismate  (cytosol)

9. (1R,6R)-6-hydroxy-2-succinylcyclohexa-2,4-diene-1-carboxylate hydrolyase (2-succinylbenzoate-forming), EC 4.2.1.113
   SHCHC -> H2O + Succinylbenzoate  (cytosol)

10. O-Succinylbenzoate:CoA ligase (AMP-forming), EC 6.2.1.26
   ATP + CoA + Succinylbenzoate -> PPi + AMP + H+ + Succinylbenzoyl-CoA  (cytosol)

11. O-Succinylbenzoyl-CoA 1,4-dihydroxy-2-naphthoate-lyase, EC 4.1.3.36
   Succinylbenzoyl-CoA -> CoA + 1-4-Dihydroxy-2-naphthoate  (cytosol)